Ubiquinone and other terpenoid-quinone biosynthesis in Saccharomyces cerevisiae S288C
Subsystem of The Consensus Genome-Scale Metabolic Model of Yeast (hongzhonglu/digital_cell_course), a genome-scale metabolic model of Saccharomyces cerevisiae S288C. It holds 6 reactions and 7 genes.

1. 4-hydroxybenzoate formation
   4-hydroxybenzoyl-CoA + H2O → 4-hydroxybenzoate + coenzyme A + H+  (mitochondrion)
   Evidence: PMID 11583838
   KEGG R01301; MetaNetX MNXR95011

2. geranylgeranyltranstransferase
   geranylgeranyl diphosphate + isopentenyl diphosphate → diphosphate + pentaprenyl diphosphate  (cytoplasm)
   Evidence: PMID 15792955
   KEGG R07475; MetaNetX MNXR100137

3. quinone oxidoreductase, EC 1.14.13.-, 2.1.1.114, 2.1.1.201, 2.1.1.64, 2.7.-.-
   2-hexaprenyl-6-methoxy-3-methyl-1,4-benzoquinone + H+ + NADH + oxygen → 2-hexaprenyl-5-hydroxy-6-methoxy-3-methyl-1,4-benzoquinone + H2O + NAD  (mitochondrion)
   Genes: COQ4 and COQ6 and COQ9 and COQ5 and COQ3 and CAT5

4. hexaprenyldihydroxybenzoate methyltransferase, EC 1.14.13.-, 2.1.1.114, 2.1.1.201, 2.1.1.64, 2.7.-.-
   2-hexaprenyl-5-hydroxy-6-methoxy-3-methyl-1,4-benzoquinone + H+ + S-adenosyl-L-methionine → S-adenosyl-L-homocysteine + ubiquinol-6  (mitochondrion)
   Genes: COQ4 and COQ6 and COQ9 and COQ5 and COQ3 and CAT5

5. chorismate pyruvate lyase
   chorismate → 4-hydroxybenzoate + pyruvate  (cytoplasm)
   KEGG R01302; MetaNetX MNXR96711

6. NADPH2:quinone oxidoreductase, EC 1.6.5.5
   H+ + NADPH + 2 quinone ⇌ NADP(+) + 2 1,4-benzosemiquinone  (cytoplasm)
   Genes: ZTA1
   KEGG R02364; MetaNetX MNXR107466
   Note: added after new annotation (PR #142)

Genes: COQ4, COQ6, COQ9, COQ5, COQ3, CAT5, ZTA1